AGORA2 Escherichia coli O104 H4 str TY 2482: Pentose and glucuronate interconversions
Organism: Escherichia coli O104 H4 str TY 2482
17 reactions and 15 genes.

1. arabinose-5-phosphate isomerase (A5PISO), EC 5.3.1.13
   D-ribulose 5-phosphate(2-) <-> D-Arabinose 5-phosphate  (cytosol)
   Genes: ECTY_RS0111390

2. altronate hydrolase (ALTRH), EC 4.2.1.7
   D-Altronate -> 2-Dehydro-3-deoxy-D-gluconate + H2O  (cytosol)
   Genes: ECTY_RS0100985

3. 2-dehydro-3-deoxygluconokinase (DDGLK), EC 2.7.1.178, 2.7.1.45
   2-Dehydro-3-deoxy-D-gluconate + ATP -> 2-Dehydro-3-deoxy-D-gluconate 6-phosphate + ADP + H+  (cytosol)
   Genes: ECTY_RS0115510

4. L-arabinose isomerase (ARAI), EC 5.3.1.4
   L-arabinose <-> L-Ribulose  (cytosol)
   Genes: ECTY_RS0126140

5. D ribose aldose ketose isomerase (DRIBI)
   D-ribose <-> D-ribulose  (cytosol)

6. glucuronate isomerase (D-glucuronate) (GUI1), EC 5.3.1.12
   D-glucuronate <-> D-Fructuronate  (cytosol)
   Genes: ECTY_RS0100990

7. Mannonate oxidoreductase (MANAO), EC 1.1.1.57
   D-Mannonate + NAD+ <-> D-Fructuronate + H+ + NADH  (cytosol)
   Genes: ECTY_RS0126825 or ECTY_RS0117565

8. glucuronate isomerase (D-galacturonate) (GUI2), EC 5.3.1.12
   D-Galacturonate <-> D-Tagaturonate  (cytosol)
   Genes: ECTY_RS0100990

9. tagaturonate reductase (TAGURr), EC 1.1.1.58
   D-Altronate + NAD+ <-> H+ + NADH + D-Tagaturonate  (cytosol)
   Genes: ECTY_RS0117415

10. 3-keto-L-gulonate 6-phosphate decarboxylase (KG6PDC), EC 4.1.1.85
   3-keto-L-gulonate-6-phosphate + H+ -> CO2 + L-Xylulose 5-phosphate  (cytosol)
   Genes: ECTY_RS0104920

11. L-ribulose-5-phosphate 3-epimerase (RB5PE), EC 5.1.3.22, 5.-.-.-
   L-Ribulose 5-phosphate <-> L-Xylulose 5-phosphate  (cytosol)
   Genes: 1038844.18.2789_38.peg

12. D-mannonate hydrolyase (MNNH), EC 4.2.1.8
   D-Mannonate -> 2-Dehydro-3-deoxy-D-gluconate + H2O  (cytosol)
   Genes: ECTY_RS0126830

13. L-ribulose-phosphate 4-epimerase (RBP4E), EC 5.1.3.4
   L-Ribulose 5-phosphate <-> D-xylulose 5-phosphate(2-)  (cytosol)
   Genes: ECTY_RS0126145

14. Rhamnulokinase (RMK2), EC 2.7.1.5
   ATP + L-xylulose <-> ADP + H+ + L-Xylulose 1-phosphate  (cytosol)
   Genes: ECTY_RS0110865

15. xylose isomerase (XYLI1), EC 5.3.1.5
   aldehydo-D-xylose <-> D-xylulose  (cytosol)
   Genes: ECTY_RS0115750

16. 3-Dehydro-L-gulonate:NAD+ 2-oxidoreductase (3DGUR), EC 1.1.1.130
   3-dehydro-L-gulonate + NADP+ <-> (4R,5S)-4,5,6-trihydroxy-2,3-dioxohexanoate + H+ + NADPH  (cytosol)
   Genes: ECTY_RS0115800

17. 2,3 dioxo-L-gulonate reductase (DOGULNR), EC 1.1.1.-
   (4R,5S)-4,5,6-trihydroxy-2,3-dioxohexanoate + H+ + NADH -> 3-dehydro-L-gulonate + NAD+  (cytosol)
   Genes: ECTY_RS0115800